GCA_013304445.1 (dienerlab/2026_strain_course): glucose degradation (oxidative)
Organism: an organism or community that the file does not name
6 reactions.

- H2O + Gluconolactone → H+ + GLCN in the cytosol. D-Glucono-1,5-lactone lactonohydrolase (EC 3.1.1.17), no gene assigned. KEGG R01519; MetaNetX MNXR107037.
- H2O + L-Arabinono-1,5-lactone → H+ + L-Arabinonate in the cytosol. L-Arabinono-1,5-lactone lactonohydrolase (EC 3.1.1.17), no gene assigned.
- H2O + L-Gulonolactone ⇌ H+ + Gulonate in the cytosol. L-Gulono-1,4-lactone lactonohydrolase (EC 3.1.1.17), no gene assigned. KEGG R02933; MetaNetX MNXR100250.
- H2O + 2-Oxepanone → H+ + 6-Hydroxyhexanoate in the cytosol. epsilon-Caprolactone lactonohydrolase (EC 3.1.1.17), no gene assigned. KEGG R03751; MetaNetX MNXR108397.
- H2O + Dehydroascorbate → 2,3-Dioxo-L-gulonate in the cytosol. L-Dehydroascorbate lactonohydrolase (EC 3.1.1.17), no gene assigned. KEGG R04785; MetaNetX MNXR97151.
- H2O [cytosol] + Gluconolactone [cytosol] → GLCN [cytosol] + H+ [extracellular space]. gluconolactonase (EC 3.1.1.17), no gene assigned. KEGG R01519; MetaNetX MNXR107037.